SRR9220737.asm1 (Gibbons-Lab/2021_microbiome_course_data): Membrane Lipid Metabolism
Organism: an organism or community that the file does not name
12 reactions and 4 genes.
The model file names no subsystems; reactions are grouped by the subsystem or pathway that their identifiers have in BiGG, VMH, KEGG or MetaCyc, so a group may be only a fragment of its pathway.

reaction | equation | compartment | EC | gene rule | PMID
Acetyl-CoA C-acyltransferase (hexanoyl-CoA) (r) | Acetyl-CoA + Hexanoyl-CoA (n-C6:0CoA) <=> 3-Oxooctanoyl-CoA + CoA | cytosol | 2.3.1.9 | - | -
Acetyl-CoA carboxylase | Acetyl-CoA + ATP + Bicarbonate => ADP + H+ + Malonyl CoA + Phosphate | cytosol | 6.4.1.2 | k141_22_314 or k141_22_315 or (k141_22_314 and k141_22_315) | -
Malonyl-CoA-ACP transacylase | Acyl carrier protein + Malonyl CoA <=> CoA + Malonyl-[acyl-carrier protein] | cytosol | 2.3.1.-, 2.3.1.0, 2.3.1.39, 2.3.1.85, 2.3.1.86 | k141_22_316 | -
Acyl-CoA dehydrogenase (decanoyl-CoA) | Decanoyl-CoA (n-C10:0CoA) + FAD <=> Trans-Dec-2-enoyl-CoA + FADH2 | cytosol | 1.3.99.3 | - | -
Acyl-CoA dehydrogenase (tetradecanoyl-CoA) | FAD + Tetradecanoyl-CoA (n-C14:0CoA) <=> FADH2 + Trans-Tetradec-2-enoyl-CoA | cytosol | 1.3.3.6, 1.3.8.7, 1.3.8.8, 1.3.8.9, 1.3.99.-, 1.3.99.3 | - | -
3-cis-2-trans-enoyl-CoA isomerase | Tetradecenoyl-CoA (n-C14:1CoA) <=> Trans-Tetradec-2-enoyl-CoA | cytosol | 5.3.3.8 | - | -
Acyl-CoA dehydrogenase (hexadecanoyl-CoA) | FAD + Palmitoyl-CoA (n-C16:0CoA) <=> FADH2 + Trans-Hexadec-2-enoyl-CoA | cytosol | 1.3.3.6, 1.3.8.7, 1.3.8.8, 1.3.8.9, 1.3.99.-, 1.3.99.3 | - | -
3-cis-2-trans-enoyl-CoA isomerase | Hexadecenoyl-CoA (n-C16:1CoA) <=> Trans-Hexadec-2-enoyl-CoA | cytosol | 5.3.3.8 | - | -
Acetyl-CoA:oxalate CoA-transferase | Acetyl-CoA + Oxalate <=> Acetate + Oxalyl-CoA | cytosol | - | k141_17_71 | -
Acetyl-CoA C-acyltransferase (3-oxovaleryl-CoA) | Acetyl-CoA + Propanoyl-CoA <=> 3-Ocopentanoyl-CoA + CoA | cytosol | - | - | -
3-hydroxyacyl-CoA dehydrogenase (3-hydroxyacyl-CoA dehydrogenase (3-oxovaleryl-CoA)) | 3-Ocopentanoyl-CoA + H+ + NADH <=> 3-Hydroxypentoyl-CoA + NAD+ | cytosol | - | - | -
3-hydroxyacyl-CoA dehydratase (3-hydroxypentanoyl-CoA) | 3-Hydroxypentoyl-CoA <=> H2O + Pent-2-enoyl-CoA | cytosol | - | - | -